Glycerolipid metabolism in Erwinia billingiae (strain Eb661)
Subsystem of Path2Models BMID000000141776, a genome-scale metabolic model of Erwinia billingiae (strain Eb661). It holds 12 reactions and 32 genes.
The model assigns no subsystems; reactions are grouped by the KEGG pathway of their KEGG reaction, so a group may be only a fragment of its pathway. Arrows are two-way because the pipeline did not curate directions.

1. ATP:(R)-glycerate 3-phosphotransferase (MNXR2756_i), EC 2.7.1.31
   H(+) + 3-phospho-D-glycerate + ADP ⇌ D-glycerate + ATP  (intracellular)
   Genes: EBC_RS19480 [EbC_35500] or MetaCyc_GHYX_3635_MONOMER
   KEGG R01514

2. D-Glyceraldehyde:NAD+ oxidoreductase (MNXR2740_i), EC 1.2.1.3
   H2O + D-glyceraldehyde + NAD(+) ⇌ 2 H(+) + NADH(2-) + D-glycerate  (intracellular)
   Genes: exaC [EbC_26130] or EBC_RS15905 [EbC_28360] or MetaCyc_GHYX_2318_MONOMER or MetaCyc_GHYX_2903_MONOMER
   KEGG R01752

3. glycerol:NAD+ 2-oxidoreductase (MNXR2755_i), EC 1.1.1.1, 1.1.1.14, 1.1.1.287, 1.1.1.6, 1.1.99.22
   H(+) + NADH(2-) + glycerone ⇌ NAD(+) + alditol  (intracellular)
   Genes: EBC_RS08775 [EbC_14070] or EBC_RS14345 [EbC_25200] or EBC_RS21225 [EbC_39050] or MetaCyc_GHYX_2583_MONOMER or MetaCyc_GHYX_2870_MONOMER or MetaCyc_GHYX_3994_MONOMER
   KEGG R01034

4. ATP:glycerol 3-phosphotransferase (MNXR2771_i), EC 2.7.1.30
   H(+) + sn-glycerol 3-phosphate(2-) + ADP ⇌ ATP + alditol  (intracellular)
   Genes: glpK [EbC_01500] or EBC_RS11070 [EbC_18510] or MetaCyc_GHYX_154_MONOMER or MetaCyc_GHYX_1910_MONOMER
   KEGG R00847

5. glycerol:NADP+ 2-oxidoreductase (glycerone-forming) (MNXR6857_i), EC 1.1.1.-, 1.1.1.156
   H(+) + glycerone + NADPH ⇌ NADP(+) + alditol  (intracellular)
   Genes: EBC_RS08775 [EbC_14070] or EBC_RS14345 [EbC_25200] or EBC_RS21225 [EbC_39050]
   KEGG R01039

6. sn-glycerol-3-phosphate phosphohydrolase (MNXR2452_i), EC 3.1.3.21
   H2O + sn-glycerol 3-phosphate(2-) ⇌ alditol + phosphate  (intracellular)
   Genes: glpK [EbC_01500] or EBC_RS11070 [EbC_18510]
   KEGG R00841

7. ATP:glycerone phosphotransferase (MNXR1537_i), EC 2.7.1.29
   H(+) + ADP + glycerone phosphate ⇌ ATP + glycerone  (intracellular)
   Genes: EBC_RS03375 [EbC_03690] or EBC_RS18265 [EbC_33110] or MetaCyc_GHYX_3387_MONOMER or MetaCyc_GHYX_397_MONOMER
   KEGG R01011

8. acyl-CoA:1-acyl-sn-glycerol-3-phosphate 2-O-acyltransferase (MNXR7806_i), EC 2.3.1.51
   a 1,2-diacylglycerol-3-phosphate + CoA ⇌ 1-acyl-sn-glycerol 3-phosphate + acyl-CoA  (intracellular)
   Genes: EBC_RS20860 [EbC_38300] or MetaCyc_GHYX_3919_MONOMER
   KEGG R02241

9. acyl-CoA:sn-glycerol-3-phosphate 1-O-acyltransferase (MNXR6027_i), EC 2.3.1.15
   CoA + 1-acyl-sn-glycerol 3-phosphate ⇌ acyl-CoA + sn-glycerol 3-phosphate(2-)  (intracellular)
   Genes: plsB [EbC_03060] or plsX [EbC_16520] or plsY [EbC_38760] or MetaCyc_GHYX_3965_MONOMER or MetaCyc_GHYX_334_MONOMER
   KEGG R00851

10. Phosphatidylglycerol:membrane-derived-oligosaccharide-D-glucose glycerophosphotransferase (MNXR59776_i), EC 2.7.8.20
   Diglucosyl-diacylglycerol + sn-glycerol 3-phosphate(2-) ⇌ Glycerophosphoglycoglycerolipid + 1,2-diacyl-sn-glycerol  (intracellular)
   Genes: opgB [EbC_38930]
   KEGG R05081

11. ATP:1,2-diacylglycerol 3-phosphotransferase (MNXR1417_i), EC 2.7.1.107
   H(+) + a 1,2-diacylglycerol-3-phosphate + ADP ⇌ ATP + 1,2-diacyl-sn-glycerol  (intracellular)
   Genes: EBC_RS03060 [EbC_03070] or EBC_RS20310 [EbC_37200] or MetaCyc_GHYX_335_MONOMER or MetaCyc_GHYX_3809_MONOMER
   KEGG R02240

12. 1,2-diacyl-sn-glycerol 3-phosphate phosphohydrolase (MNXR4097_i), EC 3.1.3.4, 3.1.3.81
   1,2-diacyl-sn-glycerol + phosphate ⇌ a 1,2-diacylglycerol-3-phosphate + H2O  (intracellular)
   Genes: EBC_RS03060 [EbC_03070] or EBC_RS20310 [EbC_37200]
   KEGG R02239